A KEGG organism pathway
Organism: Bos taurus (cow) (Eukaryotes > Animals > Mammals > Artiodactyla)
Genes are placed on KEGG's reference pathway by orthology. The organism may not use every step.

Reaction sequence 1:
(1) UDP-N-acetyl-alpha-D-glucosamine => N-Acetyl-D-mannosamine. UDP-N-acetyl-alpha-D-glucosamine + H2O <=> N-Acetyl-D-mannosamine + UDP (R00414, EC 3.2.1.183). Catalysed by bifunctional UDP-N-acetylglucosamine 2-epimerase / N-acetylmannosamine kinase: GNE (782201).
(2) N-Acetyl-D-mannosamine => N-Acetyl-D-mannosamine 6-phosphate. ATP + N-Acetyl-D-mannosamine <=> ADP + N-Acetyl-D-mannosamine 6-phosphate (R02705, EC 2.7.1.60). Catalysed by bifunctional UDP-N-acetylglucosamine 2-epimerase / N-acetylmannosamine kinase: GNE.
(3) N-Acetyl-D-mannosamine 6-phosphate => N-Acetylneuraminate 9-phosphate. N-Acetylneuraminate 9-phosphate + Orthophosphate <=> N-Acetyl-D-mannosamine 6-phosphate + Phosphoenolpyruvate + H2O (R04435, EC 2.5.1.56, 2.5.1.57). Catalysed by sialic acid synthase: NANS (540602).
(4) N-Acetylneuraminate 9-phosphate => N-Acetylneuraminate. N-Acetylneuraminate 9-phosphate + H2O <=> N-Acetylneuraminate + Orthophosphate (R01805, EC 3.1.3.29). Catalysed by N-acylneuraminate-9-phosphatase: NANP (516539).
(5) N-Acetylneuraminate <=> CMP-N-acetylneuraminate. CTP + N-Acetylneuraminate <=> Diphosphate + CMP-N-acetylneuraminate (R01117, EC 2.7.7.43). Catalysed by N-acylneuraminate/3-deoxy-D-glycero-D-galacto-nononate cytidylyltransferase: CMAS (100336710).
(6) CMP-N-acetylneuraminate <=> CMP-N-glycoloylneuraminate. CMP-N-acetylneuraminate + 2 Ferrocytochrome b5 + Oxygen + 2 H+ <=> CMP-N-glycoloylneuraminate + 2 Ferricytochrome b5 + H2O (R01115, EC 1.14.18.2). Catalysed by CMP-N-acetylneuraminate monooxygenase: CMAH (537017).

Reaction sequence 2:
(1) D-Fructose 6-phosphate => D-Glucosamine 6-phosphate. L-Glutamine + D-Fructose 6-phosphate <=> L-Glutamate + D-Glucosamine 6-phosphate (R00768, EC 2.6.1.16). Catalysed by glutamine---fructose-6-phosphate transaminase (isomerizing): GFPT1 (281779), GFPT2 (530101).
(2) D-Glucosamine 6-phosphate => N-Acetyl-D-glucosamine 6-phosphate. Acetyl-CoA + D-Glucosamine 6-phosphate <=> CoA + N-Acetyl-D-glucosamine 6-phosphate (R02058, EC 2.3.1.4). Catalysed by glucosamine-phosphate N-acetyltransferase: GNPNAT1 (512299).
(3) N-Acetyl-D-glucosamine 6-phosphate <=> N-Acetyl-alpha-D-glucosamine 1-phosphate (R08193, EC 5.4.2.3). Catalysed by phosphoacetylglucosamine mutase: PGM3 (505648).
(4) N-Acetyl-alpha-D-glucosamine 1-phosphate => UDP-N-acetyl-alpha-D-glucosamine. UTP + N-Acetyl-alpha-D-glucosamine 1-phosphate <=> Diphosphate + UDP-N-acetyl-alpha-D-glucosamine (R00416, EC 2.7.7.23). Catalysed by UDP-N-acetylglucosamine/UDP-N-acetylgalactosamine diphosphorylase: UAP1L1 (100299558), UAP1 (535325).

Reaction sequence 3:
(1) alpha-D-Glucose => alpha-D-Glucose 6-phosphate. ATP + alpha-D-Glucose <=> ADP + alpha-D-Glucose 6-phosphate (R01786, EC 2.7.1.1, 2.7.1.2). Catalysed by hexokinase: HK1 (280817), HK3 (510616), HKDC1 (614824), HK2 (788926); glucokinase: GCK (616576).
(2) alpha-D-Glucose 6-phosphate => D-Glucose 1-phosphate. D-Glucose 1-phosphate <=> alpha-D-Glucose 6-phosphate (R00959, EC 5.4.2.2). Catalysed by phosphoglucomutase: PGM1 (534402); phosphoglucomutase / phosphopentomutase: PGM2 (506980).
(3) D-Glucose 1-phosphate => UDP-glucose. UTP + D-Glucose 1-phosphate <=> Diphosphate + UDP-glucose (R00289, EC 2.7.7.9). Catalysed by UTP--glucose-1-phosphate uridylyltransferase: UGP2 (281565).

Reaction sequence 4:
(1) D-Mannose => D-Mannose 6-phosphate. ATP + D-Mannose <=> ADP + D-Mannose 6-phosphate (R01326, EC 2.7.1.1). Catalysed by hexokinase: HK1, HK3, HKDC1, HK2.
(2) D-Mannose 6-phosphate <=> D-Mannose 1-phosphate (R01818, EC 5.4.2.8). Catalysed by phosphomannomutase: PMM2 (510978), PMM1 (537070), 782057.
(3) D-Mannose 1-phosphate => GDP-mannose. GTP + D-Mannose 1-phosphate <=> Diphosphate + GDP-mannose (R00885, EC 2.7.7.13). Catalysed by mannose-1-phosphate guanylyltransferase: GMPPA (504889), GMPPB (514161).

Reaction sequence 5:
(1) alpha-D-Galactose => alpha-D-Galactose 1-phosphate. ATP + alpha-D-Galactose <=> ADP + alpha-D-Galactose 1-phosphate (R01092, EC 2.7.1.6). Catalysed by galactokinase: GALK1 (530855).
(2) alpha-D-Galactose 1-phosphate => UDP-alpha-D-galactose. UDP-glucose + alpha-D-Galactose 1-phosphate <=> D-Glucose 1-phosphate + UDP-alpha-D-galactose (R00955, EC 2.7.7.12). Catalysed by UDPglucose--hexose-1-phosphate uridylyltransferase: GALT (506997).

Reaction sequence 6:
(1) GDP-mannose => GDP-4-dehydro-6-deoxy-D-mannose. GDP-mannose <=> GDP-4-dehydro-6-deoxy-D-mannose + H2O (R00888, EC 4.2.1.47). Catalysed by GDPmannose 4,6-dehydratase: GMDS (617688).
(2) GDP-4-dehydro-6-deoxy-D-mannose => GDP-L-fucose. GDP-L-fucose + NADP+ <=> GDP-4-dehydro-6-deoxy-D-mannose + NADPH + H+ (R05692, EC 1.1.1.271). Catalysed by GDP-L-fucose synthase: GFUS (513158).

Reaction sequence 7:
(1) L-Fucose => L-Fucose 1-phosphate. ATP + L-Fucose <=> ADP + L-Fucose 1-phosphate (R03161, EC 2.7.1.52). Catalysed by fucokinase: FCSK (519181).
(2) L-Fucose 1-phosphate => GDP-L-fucose. GTP + L-Fucose 1-phosphate <=> Diphosphate + GDP-L-fucose (R01951, EC 2.7.7.30). Catalysed by fucose-1-phosphate guanylyltransferase: FPGT (100138313).

Reaction sequence 8 (genes listed for only part of it):
(1) UDP-glucose => UDP-glucuronate. UDP-glucose + H2O + 2 NAD+ <=> UDP-glucuronate + 2 NADH + 2 H+ (R00286, EC 1.1.1.22). Catalysed by UDPglucose 6-dehydrogenase: UGDH (281564).
(2) UDP-glucuronate => UDP-D-xylose. UDP-glucuronate <=> UDP-D-xylose + CO2 (R01384, EC 4.1.1.35). Catalysed by UDP-glucuronate decarboxylase: UXS1 (534788), 617301.
(3) UDP-D-xylose <=> UDP-L-arabinose. Reaction R01473. No gene is listed for this step.

Further reactions:
dTDP-glucose => dTDP-4-oxo-6-deoxy-D-glucose. dTDP-glucose <=> dTDP-4-oxo-6-deoxy-D-glucose + H2O (R06513, EC 4.2.1.46). Catalysed by dTDP-glucose 4,6-dehydratase: TGDS (534594).
D-Fructose 6-phosphate <=> D-Mannose 6-phosphate. D-Mannose 6-phosphate <=> D-Fructose 6-phosphate (R00772, EC 5.3.1.8). Catalysed by mannose-6-phosphate isomerase: MPI (513586).
N-Acetyl-alpha-D-galactosamine 1-phosphate => UDP-N-acetyl-D-galactosamine. UTP + N-Acetyl-alpha-D-galactosamine 1-phosphate <=> Diphosphate + UDP-N-acetyl-D-galactosamine (R10183, EC 2.7.7.83). Catalysed by UDP-N-acetylglucosamine/UDP-N-acetylgalactosamine diphosphorylase: UAP1L1, UAP1.
D-Mannose 6-phosphate => 3-Deoxy-D-glycero-D-galacto-non-2-ulopyranosonate 9-phosphate. Phosphoenolpyruvate + D-Mannose 6-phosphate + H2O <=> 3-Deoxy-D-glycero-D-galacto-non-2-ulopyranosonate 9-phosphate + Orthophosphate (R11439, EC 2.5.1.132). Catalysed by sialic acid synthase: NANS.
3-Deoxy-D-glycero-D-galacto-non-2-ulopyranosonate => CMP-3-deoxy-D-glycero-D-galacto-non-2-ulopyranosonate. CTP + 3-Deoxy-D-glycero-D-galacto-non-2-ulopyranosonate <=> Diphosphate + CMP-3-deoxy-D-glycero-D-galacto-non-2-ulopyranosonate (R11441, EC 2.7.7.92). Catalysed by N-acylneuraminate/3-deoxy-D-glycero-D-galacto-nononate cytidylyltransferase: CMAS.
myo-Inositol => D-Glucuronate. myo-Inositol + Oxygen <=> D-Glucuronate + H2O (R01184, EC 1.13.99.1). Catalysed by inositol oxygenase: MIOX (508591).
N-Acetyl-D-glucosamine => N-Acetyl-D-glucosamine 6-phosphate. ATP + N-Acetyl-D-glucosamine <=> ADP + N-Acetyl-D-glucosamine 6-phosphate (R01201, EC 2.7.1.59). Catalysed by N-acetylglucosamine kinase: NAGK (508132).
UDP-glucose <=> UDP-alpha-D-galactose (R00291, EC 5.1.3.2). Catalysed by UDP-glucose 4-epimerase: GALE (523154).
alpha-D-Glucose 6-phosphate <=> D-Fructose 6-phosphate (R13199, EC 5.3.1.9). Catalysed by glucose-6-phosphate isomerase: GPI (280808).
D-Fructose => D-Fructose 6-phosphate. ATP + D-Fructose <=> ADP + D-Fructose 6-phosphate (R00760, EC 2.7.1.1). Catalysed by hexokinase: HK1, HK3, HKDC1, HK2.
D-Glucosamine => D-Glucosamine 6-phosphate. ATP + D-Glucosamine <=> ADP + D-Glucosamine 6-phosphate (R01961, EC 2.7.1.1). Catalysed by hexokinase: HK1, HK3, HKDC1, HK2.
N-Acetyl-D-galactosamine => N-Acetyl-alpha-D-galactosamine 1-phosphate. N-Acetyl-D-galactosamine + ATP <=> N-Acetyl-alpha-D-galactosamine 1-phosphate + ADP (R08967, EC 2.7.1.157). Catalysed by N-acetylgalactosamine kinase: GALK2 (536133).

Name of this pathway: Biosynthesis of nucleotide sugars - Bos taurus (cow)
KEGG pathway bta01250
Class: Pathway map

Modules complete in this genome:
UDP-Glc biosynthesis, Glc => UDP-Glc (M00549)
UDP-Gal biosynthesis, Gal => UDP-Gal (M00554)
UDP-GlcNAc biosynthesis, eukaryotes, Fru-6P => UDP-GlcNAc (M00892)
CMP-Neu5Ac/Neu5Gc biosynthesis, animals, UDP-GlcNAc => CMP-Neu5Ac => CMP-Neu5Gc (M00955)
GDP-L-Fuc biosynthesis, GDP-Man => GDP-L-Fuc (M01016)
UDP-GlcNAc biosynthesis, GlcNAc => UDP-GlcNAc (M01003)
GDP-Man biosynthesis, Man => GDP-Man (M01015)
GDP-L-Fuc biosynthesis, L-Fuc => GDP-L-Fuc (M01001)
GDP-Man biosynthesis, Fru-6P => GDP-Man (M01000)
